A KEGG organism pathway
Organism: Pseudomonas aeruginosa LESB58 (Prokaryotes > Bacteria > other Gammaproteobacteria > Pseudomonas)
Derived from the reference map by orthology, which does not show that the pathway is active here.

## Reaction sequence 1
1. D-Glucose 1-phosphate => dTDP-glucose. dTTP + D-Glucose 1-phosphate <=> Diphosphate + dTDP-glucose (R02328, EC 2.7.7.24). Catalysed by glucose-1-phosphate thymidylyltransferase: rmlA (PLES_55551).
2. dTDP-glucose => dTDP-4-oxo-6-deoxy-D-glucose. dTDP-glucose <=> dTDP-4-oxo-6-deoxy-D-glucose + H2O (R06513, EC 4.2.1.46). Catalysed by dTDP-glucose 4,6-dehydratase: rmlB (PLES_55531).
3. dTDP-4-oxo-6-deoxy-D-glucose <=> dTDP-4-dehydro-beta-L-rhamnose (R06514, EC 5.1.3.13). Catalysed by dTDP-4-dehydrorhamnose 3,5-epimerase: rmlC (PLES_55561).
4. dTDP-4-dehydro-beta-L-rhamnose => dTDP-L-rhamnose. dTDP-L-rhamnose + NADP+ <=> dTDP-4-dehydro-beta-L-rhamnose + NADPH + H+ (R02777, EC 1.1.1.133). Catalysed by dTDP-4-dehydrorhamnose reductase: PLES_09071, rmlD (PLES_55541).

## Further reactions
- D-Glucose 1-phosphate <=> D-Glucose 6-phosphate (R08639, EC 5.4.2.2). Catalysed by phosphomannomutase / phosphoglucomutase: algC (PLES_57171).
- 1D-myo-Inositol 3-phosphate => myo-Inositol. 1D-myo-Inositol 3-phosphate + H2O <=> myo-Inositol + Orthophosphate (R01187, EC 3.1.3.25). Catalysed by myo-inositol-1(or 4)-monophosphatase: PLES_11561.
- D-Glucose => D-Glucose 6-phosphate. ATP + D-Glucose <=> ADP + D-Glucose 6-phosphate (R00299, EC 2.7.1.2). Catalysed by glucokinase: glk (PLES_18751).

## Compounds on the reference map, across all species
D-Glucose; D-Glucose 6-phosphate; D-Glucose 1-phosphate; myo-Inositol; Streptomycin; dTDP-4-dehydro-beta-L-rhamnose; 2,4,6/3,5-Pentahydroxycyclohexanone; dTDP-glucose; Streptidine 6-phosphate; Streptomycin 6-phosphate; 1-Amino-1-deoxy-scyllo-inositol; Dihydrostreptomycin 6-phosphate; 1-Amino-1-deoxy-scyllo-inositol 4-phosphate; 1-Guanidino-1-deoxy-scyllo-inositol 4-phosphate; 1D-1-Guanidino-3-amino-1,3-dideoxy-scyllo-inositol; dTDP-L-rhamnose; dTDP-L-dihydrostreptose; 1D-myo-Inositol 3-phosphate; 1-Guanidino-1-deoxy-scyllo-inositol; 1D-1-Guanidino-1-deoxy-3-dehydro-scyllo-inositol; O-(1->4)-alpha-L-Dihydrostreptosyl-streptidine 6-phosphate; NDP-N-methyl-L-glucosamine; N1-Amidinostreptamine 6-phosphate; dTDP-4-oxo-6-deoxy-D-glucose

The pathway described above: Streptomycin biosynthesis - Pseudomonas aeruginosa LESB58
KEGG pathway pag00521
Class: Metabolism > Biosynthesis of other secondary metabolites

Streptomycin is an aminocyclitol-aminoglycoside antibiotic produced by Streptomyces griseus. Streptomycin consists of aminocyclitol (streptidine), 6-deoxyhexose (streptose), and N-methyl-L-glucosamine moieties, which are formed by independent biosynthetic pathways. All of the moieties are derived from D-glucose. The streptidine moiety is synthesized via myo-inositol, which is then oxidized at C-1 and transaminated to give scyllo-inosamine. After phosphorylation, the compound is transamidinated by arginine. The same procedure is repeated at the C-3 position. The streptose moiety is made from D-glucose via a dTDP-glucose pathway. The exact biosynthetic route for the N-methyl-L-glucosamine moiety is unknown, though the biosynthetic gene cluster have been proposed.

## Modules complete in this genome
- dTDP-L-Rha biosynthesis, Glc-1P => dTDP-L-Rha (M00793)

## Related pathways
- Polyketide sugar unit biosynthesis
